Purine conversions in Leifsonia xyli subsp. xyli str. CTCB07
Subsystem of Leifsonia_xyli_subsp._xyli_str._CTCB07_SEED_model (yw595/SEED), a genome-scale metabolic model of Leifsonia xyli subsp. xyli str. CTCB07. It holds 19 reactions and 15 genes.

- H2O + dGTP <-> H+ + Deoxyguanosine + Triphosphate in the cytosol. dGTP triphosphohydrolase (EC 3.1.5.1), encoded by peg.222.
- ATP + dAMP <-> ADP + dADP in the cytosol. ATP:AMP phosphotransferase (EC 2.7.4.3), encoded by peg.1621.
- H2O + H+ + Deoxyadenosine -> NH3 + Deoxyinosine in the cytosol. Deoxyadenosine aminohydrolase (EC 3.5.4.4), encoded by (peg.1482) or (peg.795).
- Phosphate + H+ + Deoxyinosine <-> HYXN + deoxyribose-1-phosphate in the cytosol. Deoxyinosine:orthophosphate ribosyltransferase (EC 2.4.2.4), encoded by peg.1486.
- Phosphate + H+ + Inosine <-> HYXN + Ribose 1-phosphate in the cytosol. inosine:orthophosphate ribosyltransferase (EC 2.4.2.15), encoded by peg.1486.
- PRPP + HYXN -> PPi + IMP in the cytosol. IMP:pyrophosphate phosphoribosyltransferase (EC 2.4.2.8), encoded by peg.1736.
- GTP + L-Aspartate + IMP -> Phosphate + GDP + 2 H+ + Adenylosuccinate in the cytosol. IMP:L-aspartate ligase (GDP-forming) (EC 6.3.4.4), encoded by peg.1875.
- Adenylosuccinate <-> AMP + Fumarate in the cytosol. N6-(1,2-Dicarboxyethyl)AMP AMP-lyase (EC 4.3.2.2), encoded by peg.2010.
- H2O + NAD + IMP <-> NADH + H+ + XMP in the cytosol. IMP:NAD+ oxidoreductase (EC 1.1.1.205), encoded by (peg.1591 and peg.1593) or (peg.896).
- H2O + ATP + L-Glutamine + XMP -> PPi + AMP + L-Glutamate + H+ + GMP in the cytosol. Xanthosine-5'-phosphate:L-glutamine amido-ligase (AMP-forming) (EC 6.3.5.2), encoded by peg.1585.
- Phosphate + H+ + Adenosine <-> Adenine + Ribose 1-phosphate in the cytosol. Adenosine:orthophosphate ribosyltransferase (EC 2.4.2.1), encoded by peg.1486.
- H2O + AMP <-> ribose-5-phosphate + Adenine in the cytosol. AMP phosphoribohydrolase (EC 3.2.2.4), encoded by peg.641.
- Phosphate + H+ + Xanthosine <-> XAN + Ribose 1-phosphate in the cytosol. Xanthosine:orthophosphate ribosyltransferase (EC 2.4.2.-, 2.4.2.1), encoded by peg.1486.
- PRPP + XAN -> PPi + XMP in the cytosol. XMP:pyrophosphate phosphoribosyltransferase (EC 2.4.2.8), encoded by (peg.1120) or (peg.1736).
- Phosphate + H+ + Guanosine <-> Guanine + Ribose 1-phosphate in the cytosol. guanosine:orthophosphate ribosyltransferase (EC 2.4.2.15), encoded by peg.1486.
- PRPP + Guanine -> PPi + GMP in the cytosol. GMP:pyrophosphate phosphoribosyltransferase (EC 2.4.2.7), encoded by (peg.1120) or (peg.1736).
- H2O + H+ + Adenosine -> NH3 + Inosine in the cytosol. Adenosine aminohydrolase (EC 3.5.4.4), encoded by (peg.1482) or (peg.795).
- ATP + AMP <-> 2 ADP in the cytosol. ATP:AMP phosphotransferase (EC 2.7.4.3), encoded by peg.1621.
- ATP + GDP <-> ADP + GTP in the cytosol. ATP:nucleoside-diphosphate phosphatransferase (EC 2.7.4.6), encoded by peg.183.

Genes: peg.1875, peg.1486, peg.1585, peg.2010, peg.222, peg.1621, peg.1482, peg.795, peg.1591, peg.1593, peg.896, peg.641, peg.1736, peg.1120, peg.183